Propanoate metabolism in Leptospira santarosai serovar Shermani str. LT 821
Subsystem of KBase model GCF_000313175.2, a genome-scale metabolic model of Leptospira santarosai serovar Shermani str. LT 821. It holds 6 reactions and 2 genes.
The model file names no subsystems; reactions are grouped by the subsystem or pathway that their identifiers have in BiGG, VMH, KEGG or MetaCyc, so a group may be only a fragment of its pathway.

1. glycerone-phosphate phosphate-lyase (methylglyoxal-forming) (rxn00748_c0), EC 4.2.3.3
   Glycerone-phosphate → Phosphate + 2-Oxopropanal  (cytosol)
   Genes: LSS_RS11955
   KEGG R01016

2. ATP:propanoate adenylyltransferase (rxn00986_c0), EC 6.2.1.1, 6.2.1.17
   PPi + Propionyladenylate → ATP + Propionate  (cytosol)
   Genes: acs
   KEGG R01354

3. Propanoate:CoA ligase (ADP-forming) (rxn00669_c0), EC 6.2.1.13
   ATP + CoA + Propionate ⇌ ADP + Phosphate + Propionyl-CoA  (cytosol)
   Genes: acs
   KEGG R00920

4. Propionyladenylate:CoA propionyltransferase (rxn00675_c0), EC 6.2.1.1, 6.2.1.17
   CoA + Propionyladenylate → AMP + H+ + Propionyl-CoA  (cytosol)
   Genes: acs
   KEGG R00926

5. (S)-2-Methyl-3-oxopropanoyl-CoA:pyruvate carboxyltransferase (rxn00678_c0), EC 2.1.3.1
   Pyruvate + D-methylmalonyl-CoA → Oxaloacetate + Propionyl-CoA  (cytosol)
   KEGG R00930

6. Acetoacetyl-CoA:acetate CoA-transferase (rxn00990_c0), EC 2.8.3.-, 2.8.3.8
   Acetate + Acetoacetyl-CoA → Acetyl-CoA + Acetoacetate  (cytosol)
   KEGG R01359

Genes: LSS_RS11955, acs